Serratia_liquefaciens_S45_bc45_testmultiplegenomes (TheMEMOLab/SalmonMicrobialGenomeAtlas_SMGA): Valine, leucine, and isoleucine metabolism
Organism: Serratia liquefaciens
19 reactions and 28 genes.

reaction | equation | compartment | EC | gene rule | PMID
23DHMPO: (R)-2,3-Dihydroxy-3-methylpentanoate:NADP+ oxidoreductase | (R)-2,3-Dihydroxy-3-methylpentanoate + Nicotinamide adenine dinucleotide phosphate ⇌ (R)-3-Hydroxy-3-methyl-2-oxopentanoate + proton + Nicotinamide adenine dinucleotide phosphate - reduced | cytosol | - | Serratia_liquefaciens_S45_bc45__testmultiplegenomes.RAST.CDS.2107 | -
DHAD1: dihydroxy-acid dehydratase (2,3-dihydroxy-3-methylbutanoate) | (R)-2,3-Dihydroxy-3-methylbutanoate → 3-methyl-2-oxobutanoate + Water | cytosol | 4.2.1.9 | Serratia_liquefaciens_S45_bc45__testmultiplegenomes.RAST.CDS.1202 or Serratia_liquefaciens_S45_bc45__testmultiplegenomes.RAST.CDS.2102 | -
3MOBS: 3-methyl-2-oxobutanoate synthase | 3-Carboxy-3-hydroxy-4-methylpentanoate + Coenzyme A + proton ⇌ 3-methyl-2-oxobutanoate + Acetyl-CoA + Water | cytosol | - | Serratia_liquefaciens_S45_bc45__testmultiplegenomes.RAST.CDS.5305 or Serratia_liquefaciens_S45_bc45__testmultiplegenomes.RAST.CDS.1160 | -
VALTA: Valine Transaminase | 2-Oxoglutarate + L-valine ⇌ 3-methyl-2-oxobutanoate + L-glutamate | cytosol | 2.6.1.42, 2.6.1.6 | Serratia_liquefaciens_S45_bc45__testmultiplegenomes.RAST.CDS.2101 | -
VPAMTr: Valine-pyruvate aminotransferase, reversible | Pyruvate + L-valine ⇌ 3-methyl-2-oxobutanoate + L-alanine | cytosol | 2.6.1.66 | Serratia_liquefaciens_S45_bc45__testmultiplegenomes.RAST.CDS.1867 | -
ILETA: Isoleucine Transaminase | 2-Oxoglutarate + L-isoleucine ⇌ 3-methyl-2-oxopentanoate + L-glutamate | cytosol | 2.6.1.42 | Serratia_liquefaciens_S45_bc45__testmultiplegenomes.RAST.CDS.2101 | -
LEUTA: Leucine Transaminase | 2-Oxoglutarate + L-leucine ⇌ 4-methyl-2-oxopentanoate + L-glutamate | cytosol | 2.6.1.42, 2.6.1.6, 2.6.1.67 | Serratia_liquefaciens_S45_bc45__testmultiplegenomes.RAST.CDS.2101 | -
DHAD2: Dihydroxy-acid dehydratase (2,3-dihydroxy-3-methylpentanoate) | (R)-2,3-Dihydroxy-3-methylpentanoate → 3-methyl-2-oxopentanoate + Water | cytosol | 4.2.1.9 | Serratia_liquefaciens_S45_bc45__testmultiplegenomes.RAST.CDS.1202 or Serratia_liquefaciens_S45_bc45__testmultiplegenomes.RAST.CDS.2102 | -
HIBD: 3 hydroxyisobutyrate dehydrogenase | 3-hydroxy-2-methylpropanoate + Nicotinamide adenine dinucleotide → 2-methyl-3-oxopropanoate + proton + Nicotinamide adenine dinucleotide - reduced | cytosol | - | Serratia_liquefaciens_S45_bc45__testmultiplegenomes.RAST.CDS.5355 or Serratia_liquefaciens_S45_bc45__testmultiplegenomes.RAST.CDS.28 or Serratia_liquefaciens_S45_bc45__testmultiplegenomes.RAST.CDS.3483 or Serratia_liquefaciens_S45_bc45__testmultiplegenomes.RAST.CDS.1647 | -
IPMD2: (2R,3S)-3-methylmalate:NAD+ oxidoreductase | D-erythro-3-Methylmalate + Nicotinamide adenine dinucleotide → 2-Oxobutanoate + Carbon dioxide + Nicotinamide adenine dinucleotide - reduced | cytosol | - | Serratia_liquefaciens_S45_bc45__testmultiplegenomes.RAST.CDS.1161 | -
ACHBPL: (S)-2-Aceto-2-hydroxybutanoate pyruvate-lyase (carboxylating) | 2-Oxobutanoate + Hydroxy ethyl Thiamin diphosphate ⇌ (S)-2-Aceto-2-hydroxybutanoate + Thiamine diphosphate | cytosol | - | (Serratia_liquefaciens_S45_bc45__testmultiplegenomes.RAST.CDS.1157 or Serratia_liquefaciens_S45_bc45__testmultiplegenomes.RAST.CDS.2099 or Serratia_liquefaciens_S45_bc45__testmultiplegenomes.RAST.CDS.1172) and (Serratia_liquefaciens_S45_bc45__testmultiplegenomes.RAST.CDS.1173 or Serratia_liquefaciens_S45_bc45__testmultiplegenomes.RAST.CDS.2100 or Serratia_liquefaciens_S45_bc45__testmultiplegenomes.RAST.CDS.1156) | -
ACLS_a: pyruvatethiamin diphosphate acetaldehydetransferase | proton + Pyruvate + Thiamine diphosphate → Carbon dioxide + Hydroxy ethyl Thiamin diphosphate | cytosol | - | (Serratia_liquefaciens_S45_bc45__testmultiplegenomes.RAST.CDS.3416 or Serratia_liquefaciens_S45_bc45__testmultiplegenomes.RAST.CDS.3415) or ((Serratia_liquefaciens_S45_bc45__testmultiplegenomes.RAST.CDS.2099 or Serratia_liquefaciens_S45_bc45__testmultiplegenomes.RAST.CDS.1157 or Serratia_liquefaciens_S45_bc45__testmultiplegenomes.RAST.CDS.1172) and (Serratia_liquefaciens_S45_bc45__testmultiplegenomes.RAST.CDS.1173 or Serratia_liquefaciens_S45_bc45__testmultiplegenomes.RAST.CDS.2100 or Serratia_liquefaciens_S45_bc45__testmultiplegenomes.RAST.CDS.1156)) or (Serratia_liquefaciens_S45_bc45__testmultiplegenomes.RAST.CDS.3444 or Serratia_liquefaciens_S45_bc45__testmultiplegenomes.RAST.CDS.922) or Serratia_liquefaciens_S45_bc45__testmultiplegenomes.RAST.CDS.2777 | -
LPAMS: Lipoamide synthase | S-Acetyldihydrolipoamide + Thiamine diphosphate → Hydroxy ethyl Thiamin diphosphate + lipoamide | cytosol | - | Serratia_liquefaciens_S45_bc45__testmultiplegenomes.RAST.CDS.2777 | -
IPMDr: 3-isopropylmalate dehydrogenase (EC 1.1.1.85) | 3-Carboxy-2-hydroxy-4-methylpentanoate + Nicotinamide adenine dinucleotide ⇌ 3-Carboxy-4-methyl-2-oxopentanoate + proton + Nicotinamide adenine dinucleotide - reduced | cytosol | - | Serratia_liquefaciens_S45_bc45__testmultiplegenomes.RAST.CDS.1161 | -
IPPMIa: 3-isopropylmalate dehydratase | 3-Carboxy-2-hydroxy-4-methylpentanoate ⇌ 2-Isopropylmaleate + Water | cytosol | 4.2.1.33 | Serratia_liquefaciens_S45_bc45__testmultiplegenomes.RAST.CDS.1163 or (Serratia_liquefaciens_S45_bc45__testmultiplegenomes.RAST.CDS.1162 and Serratia_liquefaciens_S45_bc45__testmultiplegenomes.RAST.CDS.1163) or Serratia_liquefaciens_S45_bc45__testmultiplegenomes.RAST.CDS.1162 | -
IPPMIb: 2-isopropylmalate hydratase | 2-Isopropylmaleate + Water ⇌ 3-Carboxy-3-hydroxy-4-methylpentanoate | cytosol | 4.2.1.33 | Serratia_liquefaciens_S45_bc45__testmultiplegenomes.RAST.CDS.1163 or (Serratia_liquefaciens_S45_bc45__testmultiplegenomes.RAST.CDS.1162 and Serratia_liquefaciens_S45_bc45__testmultiplegenomes.RAST.CDS.1163) or Serratia_liquefaciens_S45_bc45__testmultiplegenomes.RAST.CDS.1162 | -
KARA1: ketol-acid reductoisomerase (2,3-dihydroxy-3-methylbutanoate) | (R)-2,3-Dihydroxy-3-methylbutanoate + Nicotinamide adenine dinucleotide phosphate ⇌ (S)-2-Acetolactate + proton + Nicotinamide adenine dinucleotide phosphate - reduced | cytosol | 1.1.1.383, 1.1.1.86 | Serratia_liquefaciens_S45_bc45__testmultiplegenomes.RAST.CDS.2107 | -
KARA3: ketol-acid reductoisomerase (2,3-dihydroxy-3-methylbutanoate) | (R)-2,3-Dihydroxy-3-methylbutanoate + Nicotinamide adenine dinucleotide phosphate ⇌ 2-Oxo-3-hydroxyisovalerate + proton + Nicotinamide adenine dinucleotide phosphate - reduced | cytosol | - | Serratia_liquefaciens_S45_bc45__testmultiplegenomes.RAST.CDS.2107 | -
MACCOAT: 2-Methylacetyl-CoA thiolase | 2-methylacetoacetyl-CoA(4-) + Coenzyme A → Acetyl-CoA + Propanoyl-CoA | cytosol | 2.3.1.16, 2.3.1.9 | Serratia_liquefaciens_S45_bc45__testmultiplegenomes.RAST.CDS.701 or Serratia_liquefaciens_S45_bc45__testmultiplegenomes.RAST.CDS.1648 or Serratia_liquefaciens_S45_bc45__testmultiplegenomes.RAST.CDS.3482 | -

Genes: Serratia_liquefaciens_S45_bc45__testmultiplegenomes.RAST.CDS.2107, Serratia_liquefaciens_S45_bc45__testmultiplegenomes.RAST.CDS.5305, Serratia_liquefaciens_S45_bc45__testmultiplegenomes.RAST.CDS.1160, Serratia_liquefaciens_S45_bc45__testmultiplegenomes.RAST.CDS.1157, Serratia_liquefaciens_S45_bc45__testmultiplegenomes.RAST.CDS.2099, Serratia_liquefaciens_S45_bc45__testmultiplegenomes.RAST.CDS.1172, Serratia_liquefaciens_S45_bc45__testmultiplegenomes.RAST.CDS.1173, Serratia_liquefaciens_S45_bc45__testmultiplegenomes.RAST.CDS.2100, Serratia_liquefaciens_S45_bc45__testmultiplegenomes.RAST.CDS.1156, Serratia_liquefaciens_S45_bc45__testmultiplegenomes.RAST.CDS.3416, Serratia_liquefaciens_S45_bc45__testmultiplegenomes.RAST.CDS.3415, Serratia_liquefaciens_S45_bc45__testmultiplegenomes.RAST.CDS.3444, Serratia_liquefaciens_S45_bc45__testmultiplegenomes.RAST.CDS.922, Serratia_liquefaciens_S45_bc45__testmultiplegenomes.RAST.CDS.2777, Serratia_liquefaciens_S45_bc45__testmultiplegenomes.RAST.CDS.1202, Serratia_liquefaciens_S45_bc45__testmultiplegenomes.RAST.CDS.2102, Serratia_liquefaciens_S45_bc45__testmultiplegenomes.RAST.CDS.5355, Serratia_liquefaciens_S45_bc45__testmultiplegenomes.RAST.CDS.28, Serratia_liquefaciens_S45_bc45__testmultiplegenomes.RAST.CDS.3483, Serratia_liquefaciens_S45_bc45__testmultiplegenomes.RAST.CDS.1647, Serratia_liquefaciens_S45_bc45__testmultiplegenomes.RAST.CDS.2101, Serratia_liquefaciens_S45_bc45__testmultiplegenomes.RAST.CDS.1161, Serratia_liquefaciens_S45_bc45__testmultiplegenomes.RAST.CDS.1163, Serratia_liquefaciens_S45_bc45__testmultiplegenomes.RAST.CDS.1162, Serratia_liquefaciens_S45_bc45__testmultiplegenomes.RAST.CDS.701, Serratia_liquefaciens_S45_bc45__testmultiplegenomes.RAST.CDS.1648, Serratia_liquefaciens_S45_bc45__testmultiplegenomes.RAST.CDS.3482, Serratia_liquefaciens_S45_bc45__testmultiplegenomes.RAST.CDS.1867